EMBL GEMs Facklamia languida CCUG 37842: NAD Metabolism
Organism: Facklamia languida CCUG 37842
4 reactions and 4 genes.
The model file names no subsystems; reactions are grouped by the subsystem or pathway that their identifiers have in BiGG, VMH, KEGG or MetaCyc, so a group may be only a fragment of its pathway.

- H2O + NMN => Phosphate + N Ribosylnicotinamide C11H15N2O5 in the cytosol. Nicotinamide ribonucleotide phosphohydrolase (EC 3.1.3.5), encoded by WP_006308539.1 or WP_006309317.1.
- Phosphate + N Ribosylnicotinamide C11H15N2O5 <=> H+ + Nicotinamide + Alpha-D-Ribose 1-phosphate in the cytosol. Purine nucleoside phosphorylase (EC 2.4.2.1), encoded by WP_006307848.1 or WP_006309607.1.
- H+ + Nicotinate + Alpha-D-Ribose 1-phosphate => Phosphate + Nicotinate D-ribonucleoside in the cytosol. Nucleotide phosphatase (EC 2.4.2.1), no gene assigned.
- ATP + Nicotinate D-ribonucleoside => ADP + H+ + Nicotinate D-ribonucleotide in the cytosol. Nicotinate D-ribonucleotide synthase (ATP) (EC 2.7.1.173), encoded by WP_006308539.1 or WP_006309317.1.

Genes: WP_006308539.1, WP_006309317.1, WP_006307848.1, WP_006309607.1